Lipopolysaccharide Biosynthesis   Recycling in an organism or community that the file does not name
Subsystem of iEcHS_1320 (pascalaldo/bigg_models_data), a genome-scale metabolic model of an organism or community that the file does not name. It holds 8 reactions and 4 genes.

- UDPglucose + R1 glucosyl inner core oligosaccharide lipid A with laurate => R1 glucosyl glucosyl inner core oligosaccharide lipid A with laurate + UDP + H+ in the cytosol. glucosyltransferase I LPS R1 core synthesis, encoded by EcHS_A3834.
- UDPgalactose + R1 glucosyl glucosyl glucosyl inner core oligosaccharide lipid A with laurate => UDP + R1 galactosyl glucosyl glucosyl glucosyl inner core oligosaccharide lipid A with laurate + H+ in the cytosol. galactosyltransferase I LPS R1 core synthesis, encoded by EcHS_A3837.
- UDPgalactose + R1 galactosyl glucosyl glucosyl glucosyl inner core oligosaccharide lipid A with laurate => UDP + core oligosaccharide lipid A with laurate + H+ in the cytosol. galactosyltransferase II LPS R1 core synthesis, encoded by EcHS_A3835.
- ATP + heptosyl phospho heptosyl heptosyl kdo2 lipidA with laurate => ADP + R1 inner core oligosaccharide lipid A E coli with laurate + H+ in the cytosol. LPS heptose kinase II LPS core synthesis, encoded by EcHS_A3836.
- heptosyl phospho heptosyl heptosyl kdo2 lipidA + ATP => R1 inner core oligosaccharide lipid A E coli + ADP + H+ in the cytosol. LPS heptose kinase II LPS core synthesis, encoded by EcHS_A3836.
- R1 glucosyl inner core oligosaccharide lipid A + UDPglucose => R1 glucosyl glucosyl inner core oligosaccharide lipid A + UDP + H+ in the cytosol. glucosyltransferase I LPS R1 core synthesis, encoded by EcHS_A3834.
- R1 glucosyl glucosyl glucosyl inner core oligosaccharide lipid A + UDPgalactose => R1 galactosyl glucosyl glucosyl glucosyl inner core oligosaccharide lipid A + UDP + H+ in the cytosol. galactosyltransferase I LPS R1 core synthesis, encoded by EcHS_A3837.
- R1 galactosyl glucosyl glucosyl glucosyl inner core oligosaccharide lipid A + UDPgalactose => core oligosaccharide lipid A + UDP + H+ in the cytosol. galactosyltransferase II LPS R1 core synthesis, encoded by EcHS_A3835.